Transport, extracellular in an organism or community that the file does not name
Subsystem of SRR9205703.asm1 (Gibbons-Lab/2021_microbiome_course_data), a genome-scale metabolic model of an organism or community that the file does not name. It holds 32 reactions and 20 genes.
The model file names no subsystems; reactions are grouped by the subsystem or pathway that their identifiers have in BiGG, VMH, KEGG or MetaCyc, so a group may be only a fragment of its pathway.

reaction | equation | compartment | EC | gene rule | PMID
Acetaldehyde reversible transport | Acetaldehyde [extracellular space] <-> Acetaldehyde [cytosol] | several | - | none (spontaneous) | -
Transport of N-Acetyl-L-Glutamate, Diffusion | N-Acetyl-L-glutamate [cytosol] <-> N-Acetyl-L-glutamate [extracellular space] | several | - | - | -
N-acetyl-D-mannosamine transport via PTS | N-Acetyl-D-mannosamine [extracellular space] + Phosphoenolpyruvate [cytosol] -> N-Acetyl-D-mannosamine 6-phosphate [cytosol] + Pyruvate [cytosol] | several | - | k141_33_62 | -
2 oxoglutarate reversible transport via symport | 2-Oxoglutarate [extracellular space] + H+ [extracellular space] -> 2-Oxoglutarate [cytosol] + H+ [cytosol] | several | - | k141_62_204 | -
L alanine reversible transport via proton symport | L-Alanine [extracellular space] + H+ [extracellular space] -> L-Alanine [cytosol] + H+ [cytosol] | several | - | k141_42_153 | -
Alanine-Sodium symporter | L-Alanine [extracellular space] + Sodium [extracellular space] -> L-Alanine [cytosol] + Sodium [cytosol] | several | - | k141_42_153 or k141_42_234 | -
L-asparagine transport in via sodium symport | L-Asparagine [extracellular space] + Sodium [extracellular space] -> L-Asparagine [cytosol] + Sodium [cytosol] | several | - | k141_42_234 | -
Benzoate transport (diffusion) | Benzoate [extracellular space] <-> Benzoate [cytosol] | several | - | none (spontaneous) | -
CAATPS | ATP [cytosol] + 2 Calcium [cytosol] + H2O [cytosol] -> ADP [cytosol] + 2 Calcium [extracellular space] + H+ [extracellular space] + Phosphate [cytosol] | several | - | k141_2_214 | -
CO2 transporter via diffusion | CO2 [extracellular space] <-> CO2 [cytosol] | several | - | k141_62_77 (can also be spontaneous) | -
Ethanolamine transport via diffusion  extracellular | Ethanolamine [extracellular space] <-> Ethanolamine [cytosol] | several | - | - | -
Iron  II  transport | Fe2+ [extracellular space] -> Fe2+ [cytosol] | several | - | k141_12_86 or k141_27_33 or k141_27_445 or k141_33_44 | -
Formate transport via diffusion | Formate [cytosol] -> Formate [extracellular space] | several | - | k141_13_169 | -
Glycoaldehydye reversible transport | Glycolaldehyde [extracellular space] <-> Glycolaldehyde [cytosol] | several | - | - | -
Glyceraldehyde facilitated diffusion | D-Glyceraldehyde [extracellular space] <-> D-Glyceraldehyde [cytosol] | several | - | k141_62_77 | -
Glycerol transport via channel | Glycerol [cytosol] <-> Glycerol [extracellular space] | several | - | k141_62_77 | -
Glycine reversible transport via proton symport | Glycine [extracellular space] + H+ [extracellular space] -> Glycine [cytosol] + H+ [cytosol] | several | - | k141_42_153 | -
Glycine transport via sodium symport | Glycine [extracellular space] + Sodium [extracellular space] -> Glycine [cytosol] + Sodium [cytosol] | several | - | k141_42_153 or k141_42_234 | -
Guanine transport | Guanine [extracellular space] <-> Guanine [cytosol] | several | - | k141_62_33 | -
H2O transport via diffusion | H2O [extracellular space] <-> H2O [cytosol] | several | - | k141_62_77 (can also be spontaneous) | -
HMR 9638 | 4-Aminobutanal [cytosol] <-> 4-Aminobutanal [extracellular space] | several | - | - | -
Lactose transport via proton symport | H+ [extracellular space] + Lactose [extracellular space] -> H+ [cytosol] + Lactose [cytosol] | several | - | - | -
D mannose transport in via proton symport | H+ [extracellular space] + D-Mannose [extracellular space] -> H+ [cytosol] + D-Mannose [cytosol] | several | - | k141_41_19 or k141_42_125 | -
Sodium proton antiporter  HNA is 11 | H+ [extracellular space] + Sodium [cytosol] -> H+ [cytosol] + Sodium [extracellular space] | several | - | k141_2_143 or k141_2_180 or k141_38_65 or k141_42_383 | -
Ammonia reversible transport | Ammonium [extracellular space] <-> Ammonium [cytosol] | several | - | k141_62_77 | -
NO transport (diffusion) | Nitric oxide [extracellular space] <-> Nitric oxide [cytosol] | several | - | - | -
Octadecenoate  n C181  transport in via uniport | Octadecenoate (n-C18:1) [extracellular space] <-> Octadecenoate (n-C18:1) [cytosol] | several | - | - | -
Heme transport | Protoheme [extracellular space] <-> Protoheme [cytosol] | several | - | - | -
Phosphate reversible transport via symport | H+ [extracellular space] + Phosphate [extracellular space] -> H+ [cytosol] + Phosphate [cytosol] | several | - | k141_42_158 | -
Spermidine transport in via proton antiport | H+ [extracellular space] + Spermidine [cytosol] -> H+ [cytosol] + Spermidine [extracellular space] | several | - | k141_27_175 | -
Thymine reversible transport via facilated diffusion | Thymine [extracellular space] <-> Thymine [cytosol] | several | - | k141_62_33 | -
Uracil transport via facilated diffusion | Uracil [extracellular space] <-> Uracil [cytosol] | several | - | k141_62_33 | -